One subsystem of Lactobacillus animalis KCTC 3501 = DSM 20602 (Tjmoutinho/Lactobacillus), a genome-scale metabolic model of Ligilactobacillus animalis KCTC 3501 = DSM 20602: 6 reactions and 1 gene.
The model file names no subsystems; reactions are grouped by the subsystem or pathway that their identifiers have in BiGG, VMH, KEGG or MetaCyc, so a group may be only a fragment of its pathway.

1. hydroxycinnamoyl-CoA:anthocyanidin 3,5-diglucoside 5-O-glucoside-6'''-O-hydroxycinnamoyltransferase, EC 2.3.1.153
   4-Coumaroyl-CoA + Pelargonin ⇌ CoA + Pelargonidin 3-O-beta-D-glucoside 5-O-(6-coumaroyl-beta-D-glucoside)  (cytosol)
   Genes: 930942_._11_._peg_._1778

2. hydroxycinnamoyl-CoA:anthocyanidin 3,5-diglucoside 5-O-glucoside-6'''-O-hydroxycinnamoyltransferase, EC 2.3.1.153
   Caffeoyl-CoA + Cyanin ⇌ CoA + Cyanidin 3-glucoside 5-caffeoylglucoside  (cytosol)
   Genes: 930942_._11_._peg_._1778

3. hydroxycinnamoyl-CoA:anthocyanidin 3,5-diglucoside 5-O-glucoside-6'''-O-hydroxycinnamoyltransferase, EC 2.3.1.153
   Caffeoyl-CoA + Delphin ⇌ CoA + Delphinidin 3-glucoside 5-caffoyl-glucoside  (cytosol)
   Genes: 930942_._11_._peg_._1778

4. hydroxycinnamoyl-CoA:anthocyanidin 3,5-diglucoside 5-O-glucoside-6'''-O-hydroxycinnamoyltransferase, EC 2.3.1.153
   4-Coumaroyl-CoA + Delphin ⇌ CoA + Delphinidin 3-O-beta-D-glucoside 5-O-(6-coumaroyl-beta-D-glucoside)  (cytosol)
   Genes: 930942_._11_._peg_._1778

5. hydroxycinnamoyl-CoA:anthocyanidin 3,5-diglucoside 5-O-glucoside-6'''-O-hydroxycinnamoyltransferase, EC 2.3.1.153
   Caffeoyl-CoA + Pelargonin ⇌ CoA + Pelargonidin 3-glucoside 5-caffeoylglucoside  (cytosol)
   Genes: 930942_._11_._peg_._1778

6. hydroxycinnamoyl-CoA:anthocyanidin 3,5-diglucoside 5-O-glucoside-6'''-O-hydroxycinnamoyltransferase, EC 2.3.1.153
   4-Coumaroyl-CoA + Cyanin ⇌ CoA + Cyanidin 3-O-beta-D-glucoside 5-O-(6-coumaroyl-beta-D-glucoside)  (cytosol)
   Genes: 930942_._11_._peg_._1778

Subsystem: Anthocyanin biosynthesis